One subsystem of B_wexlerae (DriesClose/Validation-PaRMMoSaHN), a genome-scale metabolic model of an organism or community that the file does not name: 9 reactions and 7 genes.

reaction | equation | compartment | EC | gene rule | PMID
Formate:NADP+ oxidoreductase | NADP + Formate → CO2 + NADPH | cytosol | 1.17.1.10 | KMAKEL_18900 | -
5,10-methylenetetrahydrofolate:NADP+ oxidoreductase | NADP + 5-10-Methylenetetrahydrofolate ⇌ NADPH + 5-10-Methenyltetrahydrofolate | cytosol | 1.5.1.5 | KMAKEL_16360 | -
5,10-Methenyltetrahydrofolate 5-hydrolase(decyclizing) | H2O + 5-10-Methenyltetrahydrofolate ⇌ H+ + 10-Formyltetrahydrofolate | cytosol | 3.5.4.9 | KMAKEL_16360 | -
acetyl-CoA:corrinoid protein O-acetyltransferase | 2 H+ + Acetyl-CoA + Corrinoid ⇌ CoA + Methylcorrinoid + CO | cytosol | 2.3.1.169 | KMAKEL_16320 or KMAKEL_16325 | -
carbon-monoxide,water:ferredoxin oxidoreductase | H2O + 2 Oxidizedferredoxin + CO ⇌ 3 H+ + CO2 + 2 Reducedferredoxin | cytosol | 1.2.7.4 | KMAKEL_16310 | -
5-methyltetrahydrofolate:ferredoxin oxidoreductase | 2 H+ + 5-10-Methylenetetrahydrofolate + 2 Reducedferredoxin → 5-Methyltetrahydrofolate + 2 Oxidizedferredoxin | cytosol | 1.5.7.1 | KMAKEL_12405 | -
5-Methyltetrahydrofolate:Corrinoid Co-methyltransferase | H+ + 5-Methyltetrahydrofolate + Corrinoid ⇌ Tetrahydrofolate + Methylcorrinoid | cytosol | 2.1.1.258 | - | -
Formate:tetrahydrofolate ligase (ADP-forming) | ATP + Formate + Tetrahydrofolate → Phosphate + ADP + 10-Formyltetrahydrofolate | cytosol | 6.3.4.3 | KMAKEL_05960 | -
carbon monoxide dehydrogenase/acetyl-CoA synthase (CODH/ACS) | H+ + Acetyl-CoA + H4MPT → CoA + CO + 5-Methyl-H4MPT | cytosol | 2.3.1.169 | KMAKEL_16310 or KMAKEL_16320 or KMAKEL_16325 | -

Subsystem: reductive acetyl coenzyme A pathway I (homoacetogenic bacteria)